One subsystem of 1122125.13 (emmamglass/ProbioticsAndWomensHealth), a genome-scale metabolic model of Inquilinus limosus DSM 16000: 25 reactions and 56 genes.
The model file names no subsystems; reactions are grouped by the subsystem or pathway that their identifiers have in BiGG, VMH, KEGG or MetaCyc, so a group may be only a fragment of its pathway.
Identifiers like pgv:SL003B_2721 are KEGG genes, often of other species, which seem to stand in for this genome's matching genes.

reaction | equation | compartment | EC | gene rule | PMID
2-Carboxy-2,5-dihydro-5-oxofuran-2-acetate lyase (decyclizing) | 4-Carboxymuconolactone => 3-Carboxy-cis,cis-muconate + H+ | cytosol | 5.5.1.2 | pgv:SL003B_2721 | -
3-hydroxypimeloyl-CoA:NAD+ oxidoreductase | 3-Hydroxypimelyl-CoA + NAD <=> 3-Ketopimelyl-CoA + NADH + H+ | cytosol | 1.1.1.259 | mphy:MCBMB27_00652 or cbw:RR42_s3042 or rce:RC1_1947 | -
dicarboxylate 3oxoacyl-coa thiolase (c7:0) | CoA + 3-Ketopimelyl-CoA <=> Acetyl-CoA + Glutaryl-CoA | cytosol | 2.3.1.- | rgi:RGI145_00960 or aua:M673_20505 | -
4-Carboxymuconolactone carboxy-lyase | H+ + 4-Carboxymuconolactone => 3-oxoadipate-enol-lactone + CO2 | cytosol | 4.1.1.44 | amq:AMETH_1373 or sus:Acid_2912 or dsd:GD606_19325 or star:G3545_05350 or parc:CI960_07510 or tmo:TMO_2435 or bja:bll4600 or rhy:RD110_24780 | -
4-Carboxymethylbut-3-en-4-olide enol-lactonohydrolase | 3-oxoadipate-enol-lactone + H2O <=> 3-Oxoadipate + H+ | cytosol | 3.1.1.24 | nde:NIDE3554 or pgp:CUJ91_24320 or rxy:Rxyl_2443 or pbf:CFX0092_A3472 or nco:AAW31_09925 or psyt:DSAG12_01232 or salf:SMD44_04810 or dch:SY84_03110 or nao:Y958_23375 or hpar:AL518_17510 or noh:G5V57_21005 or pdx:Psed_5053 or snz:DC008_32180 | -
4-Hydroxy-4-Methyl-2-Oxoglutarate Pyruvate-Lyase (Pyruvate-Forming) | Parapyruvate <=> 2 Pyruvate | cytosol | 4.1.3.17 | abf:AMK58_29165 or oan:Oant_4150 or ngl:RG1141_PA04810 or shy:SHJG_8733 or moc:BB934_28810 | -
4-Carboxy-4-Hydroxy-2-Oxoadipate Oxaloacetate-Lyase (Pyruvate-Forming) | 4-Carboxy-4-hydroxy-2-oxoadipate <=> Pyruvate + Oxaloacetate | cytosol | 4.1.3.17 | abf:AMK58_29165 or oan:Oant_4150 or ngl:RG1141_PA04810 or shy:SHJG_8733 or moc:BB934_28810 | -
benzoate 1,2-dioxygenase | NADH + O2 + H+ + Benzoate => cis-1,2-dihydroxybenzoate + NAD | cytosol | 1.14.12.10 | rgi:RGI145_20880 or hoh:Hoch_5279 or rmm:ROSMUCSMR3_03737 or mtea:DK419_08705 or rmuc:FOB66_02975 | -
(1R,6S)-1,6-Dihydroxycyclohexa-2,4-Diene-1-Carboxylate:Nad+ Oxidoreductase (Decarboxylating) | cis-1,2-dihydroxybenzoate + NAD => NADH + CO2 + Catechol | cytosol | 1.3.1.25 | rgi:RGI145_20865 | -
Catechol:oxygen 1,2-oxidoreductase(decyclizing) | O2 + Catechol => cis,cis-Muconate + 2 H+ | cytosol | 1.13.11.1 | chk:D4L85_24190 or rgi:RGI145_20860 | -
2,5-Dihydro-5-oxofuran-2-acetate lyase (decyclizing) | H+ + cis,cis-Muconate <=> (+)-Muconolactone | cytosol | 5.5.1.1 | rmuc:FOB66_02990 or svc:STVA_06510 | -
(S)-5-oxo-2,5-dihydrofuran-2-acetate delta3-delat2-isomerase | (+)-Muconolactone => 3-oxoadipate-enol-lactone | cytosol | 5.3.3.4 | rmuc:FOB66_02995 | -
Catechol:oxygen 2,3-oxidoreductase(decyclizing) | O2 + Catechol => 2-Hydroxymuconic semialdehyde + H+ | cytosol | 1.13.11.2 | bsol:FSW04_18035 | -
2-Hydroxymuconate-Semialdehyde Formylhydrolase | H2O + 2-Hydroxymuconic semialdehyde => Formate + H+ + Oxopent-4-enoate | cytosol | 3.7.1.9 | mcab:HXZ27_20900 or gag:Glaag_0079 | -
rxn03898 | NADPH + O2 + H+ + Benzoate => NADP + cis-1,2-dihydroxybenzoate | cytosol | 1.14.12.10 | rgi:RGI145_20880 or hoh:Hoch_5279 or rmm:ROSMUCSMR3_03737 or mtea:DK419_08705 or rmuc:FOB66_02975 | -
rxn03864 | 2-Hydroxycyclohexane-1-carboxyl-CoA + NAD => 2-Oxocyclohexane-1-carbonyl-CoA + NADH + H+ | cytosol | 1.1.1.- | cag:Cagg_0178 | -
4-Hydroxybenzoate,Nadph:Oxygen Oxidoreductase (3-Hydroxylating) | 4-Hydroxybenzoate + NADPH + O2 + H+ => Protocatechuate + H2O + NADP | cytosol | 1.14.13.2, 1.14.13.33 | cse:Cseg_1759 | -
Protocatechuate:oxygen 3,4-oxidoreductase (decyclizing) | O2 + Protocatechuate => 3-Carboxy-cis,cis-muconate + 2 H+ | cytosol | 1.13.11.3 | tmo:TMO_2433 or ali:AZOLI_p40030 | -
(S)-3-Hydroxybutanoyl-CoA:NADP+ oxidoreductase | NADPH + H+ + Acetoacetyl-CoA <=> NADP + (S)-3-Hydroxybutyryl-CoA | cytosol | 1.1.1.157 | nao:Y958_02400 | -
2,3-dihydroxybenzenesulfonate 2,3-dioxygenase | 3-Sulfocatechol + H2O + O2 => 2 H+ + Sulfite + 2-Hydroxymuconate | cytosol | 1.13.11.2 | bsol:FSW04_18035 | -
4-oxalocrotonate tautomerase | 2-Hydroxymuconate <=> 4-Oxalocrotonate | cytosol | 5.3.2.-, 5.3.2.6 | pfg:AB870_14955 or bstg:WT74_23620 | -
4-Carboxy-2-Hydroxymuconate Semialdehyde Hemiacetal:Nadp+ 2-Oxidoreductase | 2-Hydroxy-2-hydropyrone-4,6-dicarboxylate + NADP <=> NADPH + H+ + 2-Pyrone-4,6-dicarboxylate | cytosol | 1.1.1.312, 1.2.1.45 | apb:SAR116_0937 | -
2-Hydroxy-2-hydropyrone-4,6-dicarboxylate:NAD+ 6-oxidoreductase | 2-Hydroxy-2-hydropyrone-4,6-dicarboxylate + NAD <=> NADH + H+ + 2-Pyrone-4,6-dicarboxylate | cytosol | 1.1.1.312, 1.2.1.45 | apb:SAR116_0937 | -
2-Hydroxy-4-oxobutane-1,2,4-tricarboxylate 2,3-hydro-lyase | 4-Carboxy-4-hydroxy-2-oxoadipate <=> 4-Oxalomesaconate + H2O | cytosol | 4.2.1.83 | coh:EAV92_08655 | -
rxn07630 | 4-Oxalomesaconate <=> 4-Carboxy-2-hydroxyhexa-2,4-dienedioate | cytosol | 5.3.3.10 | pig:EGT29_21015 | -

Genes: pgv:SL003B_2721, mphy:MCBMB27_00652, cbw:RR42_s3042, rce:RC1_1947, pfg:AB870_14955, bstg:WT74_23620, amq:AMETH_1373, sus:Acid_2912, dsd:GD606_19325, star:G3545_05350, parc:CI960_07510, tmo:TMO_2435, bja:bll4600, rhy:RD110_24780, abf:AMK58_29165, oan:Oant_4150, ngl:RG1141_PA04810, shy:SHJG_8733, moc:BB934_28810, nde:NIDE3554, pgp:CUJ91_24320, rxy:Rxyl_2443, pbf:CFX0092_A3472, nco:AAW31_09925, psyt:DSAG12_01232, salf:SMD44_04810, dch:SY84_03110, nao:Y958_23375, hpar:AL518_17510, noh:G5V57_21005, pdx:Psed_5053, snz:DC008_32180, rgi:RGI145_20880, hoh:Hoch_5279, rmm:ROSMUCSMR3_03737, mtea:DK419_08705, rmuc:FOB66_02975, chk:D4L85_24190, rgi:RGI145_20860, pig:EGT29_21015, cag:Cagg_0178, cse:Cseg_1759, tmo:TMO_2433, ali:AZOLI_p40030, nao:Y958_02400, rgi:RGI145_00960, aua:M673_20505, rmuc:FOB66_02990, svc:STVA_06510, bsol:FSW04_18035, mcab:HXZ27_20900, gag:Glaag_0079, rgi:RGI145_20865, rmuc:FOB66_02995, apb:SAR116_0937, coh:EAV92_08655

Subsystem: Benzoate degradation